Methionine and cysteine metabolism in Carnobacterium maltaromaticum
Subsystem of Carnobacterium_maltaromaticum_S41_bc36_testmultiplegenomes (TheMEMOLab/SalmonMicrobialGenomeAtlas_SMGA), a genome-scale metabolic model of Carnobacterium maltaromaticum. It holds 23 reactions and 36 genes.

1. O-Acetyl-L-homoserine acetate-lyase (AHSERL3)
   O-Acetyl-L-homoserine + Reduced thioredoxin + thiosulfate(2-) ⇌ Acetate + proton + L-homocysteine + Sulfite + Oxidized thioredoxin  (cytosol)
   Genes: Carnobacterium_maltaromaticum_S41_bc36__testmultiplegenomes.RAST.CDS.590

2. cysteine synthase (Thiosulfate) (CYSS3r)
   O-Acetyl-L-serine + Reduced thioredoxin + thiosulfate(2-) ⇌ Acetate + L-cysteine + proton + Sulfite + Oxidized thioredoxin  (cytosol)
   Genes: Carnobacterium_maltaromaticum_S41_bc36__testmultiplegenomes.RAST.CDS.563

3. Cysteine Desulfhydrase (CYSDS), EC 4.4.1.1, 4.4.1.28, 4.4.1.8
   L-cysteine + Water → Hydrogen sulfide + Ammonium + Pyruvate  (cytosol)
   Genes: Carnobacterium_maltaromaticum_S41_bc36__testmultiplegenomes.RAST.CDS.1251 or Carnobacterium_maltaromaticum_S41_bc36__testmultiplegenomes.RAST.CDS.1250 or Carnobacterium_maltaromaticum_S41_bc36__testmultiplegenomes.RAST.CDS.75 or Carnobacterium_maltaromaticum_S41_bc36__testmultiplegenomes.RAST.CDS.77 or Carnobacterium_maltaromaticum_S41_bc36__testmultiplegenomes.RAST.CDS.76

4. O-acetylhomoserine (thiol)-lyase (AHSERL2), EC 2.5.1.49
   O-Acetyl-L-homoserine + Hydrogen sulfide → Acetate + proton + L-homocysteine  (cytosol)
   Genes: Carnobacterium_maltaromaticum_S41_bc36__testmultiplegenomes.RAST.CDS.590

5. Cystathionine Beta-Synthase (CYSTS), EC 4.2.1.22
   L-homocysteine + L-serine → L-cystathionine + Water  (cytosol)
   Genes: Carnobacterium_maltaromaticum_S41_bc36__testmultiplegenomes.RAST.CDS.79 or Carnobacterium_maltaromaticum_S41_bc36__testmultiplegenomes.RAST.CDS.78

6. Cystathionine G-Lyase (CYSTGL), EC 4.4.1.1
   L-cystathionine + Water → 2-Oxobutanoate + L-cysteine + Ammonium  (cytosol)
   Genes: Carnobacterium_maltaromaticum_S41_bc36__testmultiplegenomes.RAST.CDS.75 or Carnobacterium_maltaromaticum_S41_bc36__testmultiplegenomes.RAST.CDS.1250 or Carnobacterium_maltaromaticum_S41_bc36__testmultiplegenomes.RAST.CDS.1251 or Carnobacterium_maltaromaticum_S41_bc36__testmultiplegenomes.RAST.CDS.76 or Carnobacterium_maltaromaticum_S41_bc36__testmultiplegenomes.RAST.CDS.77

7. Cysteine Transaminase (CYSTA), EC 2.6.1.1, 2.6.1.3
   2-Oxoglutarate + L-cysteine ⇌ L-glutamate + 3-mercaptopyruvate  (cytosol)
   Genes: Carnobacterium_maltaromaticum_S41_bc36__testmultiplegenomes.RAST.CDS.352 or Carnobacterium_maltaromaticum_S41_bc36__testmultiplegenomes.RAST.CDS.353 or Carnobacterium_maltaromaticum_S41_bc36__testmultiplegenomes.RAST.CDS.2273 or Carnobacterium_maltaromaticum_S41_bc36__testmultiplegenomes.RAST.CDS.2272 or Carnobacterium_maltaromaticum_S41_bc36__testmultiplegenomes.RAST.CDS.1799 or Carnobacterium_maltaromaticum_S41_bc36__testmultiplegenomes.RAST.CDS.2274

8. O-succinylhomoserine lyase (L-cysteine) (SHSL1), EC 2.5.1.48
   L-cysteine + O-Succinyl-L-homoserine → L-cystathionine + proton + Succinate  (cytosol)
   Genes: Carnobacterium_maltaromaticum_S41_bc36__testmultiplegenomes.RAST.CDS.590

9. cystathionine b-lyase (CYSTL), EC 4.4.1.8
   L-cystathionine + Water → L-homocysteine + Ammonium + Pyruvate  (cytosol)
   Genes: Carnobacterium_maltaromaticum_S41_bc36__testmultiplegenomes.RAST.CDS.1204 or Carnobacterium_maltaromaticum_S41_bc36__testmultiplegenomes.RAST.CDS.1203

10. 5 methyltetrahydropteroyltriglutamate homocysteine S methyltransferase (MTHPTGHM)
   5 Methyltetrahydropteroyltri L glutamate + L-homocysteine → L-methionine + Tetrahydropteroyltri L glutamate  (cytosol)
   Genes: Carnobacterium_maltaromaticum_S41_bc36__testmultiplegenomes.RAST.CDS.1255

11. Methionine Adenosyltransferase (METAT), EC 2.5.1.6
   ATP + Water + L-methionine → S-Adenosyl-L-methionine + hydrogenphosphate + Diphosphate  (cytosol)
   Genes: Carnobacterium_maltaromaticum_S41_bc36__testmultiplegenomes.RAST.CDS.1212

12. Methyltransferase (5MTHCYST)
   5 Methyltetrahydropteroyltri L glutamate + S-Adenosyl-L-homocysteine + proton ⇌ S-Adenosyl-L-methionine + Tetrahydropteroyltri L glutamate  (cytosol)
   Genes: Carnobacterium_maltaromaticum_S41_bc36__testmultiplegenomes.RAST.CDS.1255

13. S-Adenosyl-L-methionine DNA cytosine-5--methyltransferase (AMETDNAMT)
   S-Adenosyl-L-methionine + DNA cytosine → S-Adenosyl-L-homocysteine + DNA 5-methylcytosine + proton  (cytosol)
   Genes: Carnobacterium_maltaromaticum_S41_bc36__testmultiplegenomes.RAST.CDS.74

14. S-adenosylhomocysteine nucleosidase reversible (AHCYSNS_r), EC 3.2.2.9
   S-Adenosyl-L-homocysteine + Water ⇌ Adenine + S-Ribosyl-L-homocysteine  (cytosol)
   Genes: Carnobacterium_maltaromaticum_S41_bc36__testmultiplegenomes.RAST.CDS.1406

15. S-ribosylhomocysteine cleavage enzyme (RHCCE), EC 4.4.1.21
   S-Ribosyl-L-homocysteine → 4,5-dihydroxy-2,3-pentanedione + L-homocysteine  (cytosol)
   Genes: Carnobacterium_maltaromaticum_S41_bc36__testmultiplegenomes.RAST.CDS.73

16. L-methionine-S-oxide reductase, reversible (METSOXR1r)
   L-Methionine Sulfoxide + Reduced thioredoxin ⇌ Water + L-methionine + Oxidized thioredoxin  (cytosol)
   Genes: (Carnobacterium_maltaromaticum_S41_bc36__testmultiplegenomes.RAST.CDS.243 or Carnobacterium_maltaromaticum_S41_bc36__testmultiplegenomes.RAST.CDS.122 or Carnobacterium_maltaromaticum_S41_bc36__testmultiplegenomes.RAST.CDS.1835) or Carnobacterium_maltaromaticum_S41_bc36__testmultiplegenomes.RAST.CDS.1460

17. cysteine synthase (CYSS), EC 2.5.1.47, 2.5.1.65
   O-Acetyl-L-serine + Hydrogen sulfide → Acetate + L-cysteine + proton  (cytosol)
   Genes: Carnobacterium_maltaromaticum_S41_bc36__testmultiplegenomes.RAST.CDS.563

18. O-succinylhomoserine lyase (H2S), irreversible (SHSL2), EC 2.5.1.-, 2.5.1.48
   Hydrogen sulfide + O-Succinyl-L-homoserine → proton + L-homocysteine + Succinate  (cytosol)
   Genes: Carnobacterium_maltaromaticum_S41_bc36__testmultiplegenomes.RAST.CDS.590

19. homoserine O-succinyltransferase (HSST), EC 2.3.1.46
   L-homoserine + Succinyl-CoA → Coenzyme A + O-Succinyl-L-homoserine  (cytosol)
   Genes: Carnobacterium_maltaromaticum_S41_bc36__testmultiplegenomes.RAST.CDS.588

20. L-methionine-R-sulfoxide reductase (METSOXR2), EC 1.8.4.14
   L-methionine-R-sulfoxide + Reduced thioredoxin → Water + L-methionine + Oxidized thioredoxin  (cytosol)
   Genes: Carnobacterium_maltaromaticum_S41_bc36__testmultiplegenomes.RAST.CDS.1460

21. RE3009C
   Phosphoadenosine phosphosulfate + Reduced thioredoxin → 2 proton + adenosine 3,5-bismonophosphate(4-) + Sulfite + Oxidized thioredoxin  (cytosol)
   Genes: Carnobacterium_maltaromaticum_S41_bc36__testmultiplegenomes.RAST.CDS.2695 or Carnobacterium_maltaromaticum_S41_bc36__testmultiplegenomes.RAST.CDS.2522

22. Serine acetyltransferase (EC 2.3.1.30) (SERATi)
   Acetyl-CoA + L-serine → O-Acetyl-L-serine + Coenzyme A  (cytosol)
   Genes: Carnobacterium_maltaromaticum_S41_bc36__testmultiplegenomes.RAST.CDS.3995

23. L-Serine Ammonia-Lyase Ec:4.3.1.17 (r0060)
   L-serine → Ammonium + Pyruvate  (cytosol)
   Genes: ((Carnobacterium_maltaromaticum_S41_bc36__testmultiplegenomes.RAST.CDS.1696 or Carnobacterium_maltaromaticum_S41_bc36__testmultiplegenomes.RAST.CDS.1697) and Carnobacterium_maltaromaticum_S41_bc36__testmultiplegenomes.RAST.CDS.1695) or (Carnobacterium_maltaromaticum_S41_bc36__testmultiplegenomes.RAST.CDS.4150 or Carnobacterium_maltaromaticum_S41_bc36__testmultiplegenomes.RAST.CDS.4149 or Carnobacterium_maltaromaticum_S41_bc36__testmultiplegenomes.RAST.CDS.4148)

Genes: Carnobacterium_maltaromaticum_S41_bc36__testmultiplegenomes.RAST.CDS.1255, Carnobacterium_maltaromaticum_S41_bc36__testmultiplegenomes.RAST.CDS.1406, Carnobacterium_maltaromaticum_S41_bc36__testmultiplegenomes.RAST.CDS.590, Carnobacterium_maltaromaticum_S41_bc36__testmultiplegenomes.RAST.CDS.74, Carnobacterium_maltaromaticum_S41_bc36__testmultiplegenomes.RAST.CDS.1251, Carnobacterium_maltaromaticum_S41_bc36__testmultiplegenomes.RAST.CDS.1250, Carnobacterium_maltaromaticum_S41_bc36__testmultiplegenomes.RAST.CDS.75, Carnobacterium_maltaromaticum_S41_bc36__testmultiplegenomes.RAST.CDS.77, Carnobacterium_maltaromaticum_S41_bc36__testmultiplegenomes.RAST.CDS.76, Carnobacterium_maltaromaticum_S41_bc36__testmultiplegenomes.RAST.CDS.563, Carnobacterium_maltaromaticum_S41_bc36__testmultiplegenomes.RAST.CDS.352, Carnobacterium_maltaromaticum_S41_bc36__testmultiplegenomes.RAST.CDS.353, Carnobacterium_maltaromaticum_S41_bc36__testmultiplegenomes.RAST.CDS.2273, Carnobacterium_maltaromaticum_S41_bc36__testmultiplegenomes.RAST.CDS.2272, Carnobacterium_maltaromaticum_S41_bc36__testmultiplegenomes.RAST.CDS.1799, Carnobacterium_maltaromaticum_S41_bc36__testmultiplegenomes.RAST.CDS.2274, Carnobacterium_maltaromaticum_S41_bc36__testmultiplegenomes.RAST.CDS.1204, Carnobacterium_maltaromaticum_S41_bc36__testmultiplegenomes.RAST.CDS.1203, Carnobacterium_maltaromaticum_S41_bc36__testmultiplegenomes.RAST.CDS.79, Carnobacterium_maltaromaticum_S41_bc36__testmultiplegenomes.RAST.CDS.78, Carnobacterium_maltaromaticum_S41_bc36__testmultiplegenomes.RAST.CDS.588, Carnobacterium_maltaromaticum_S41_bc36__testmultiplegenomes.RAST.CDS.1212, Carnobacterium_maltaromaticum_S41_bc36__testmultiplegenomes.RAST.CDS.243, Carnobacterium_maltaromaticum_S41_bc36__testmultiplegenomes.RAST.CDS.122, Carnobacterium_maltaromaticum_S41_bc36__testmultiplegenomes.RAST.CDS.1835, Carnobacterium_maltaromaticum_S41_bc36__testmultiplegenomes.RAST.CDS.1460, Carnobacterium_maltaromaticum_S41_bc36__testmultiplegenomes.RAST.CDS.2695, Carnobacterium_maltaromaticum_S41_bc36__testmultiplegenomes.RAST.CDS.2522, Carnobacterium_maltaromaticum_S41_bc36__testmultiplegenomes.RAST.CDS.73, Carnobacterium_maltaromaticum_S41_bc36__testmultiplegenomes.RAST.CDS.3995, Carnobacterium_maltaromaticum_S41_bc36__testmultiplegenomes.RAST.CDS.1696, Carnobacterium_maltaromaticum_S41_bc36__testmultiplegenomes.RAST.CDS.1697, Carnobacterium_maltaromaticum_S41_bc36__testmultiplegenomes.RAST.CDS.1695, Carnobacterium_maltaromaticum_S41_bc36__testmultiplegenomes.RAST.CDS.4150, Carnobacterium_maltaromaticum_S41_bc36__testmultiplegenomes.RAST.CDS.4149, Carnobacterium_maltaromaticum_S41_bc36__testmultiplegenomes.RAST.CDS.4148